Transport in an organism or community that the file does not name (part 43 of 47)
Subsystem of consensus_com (YunliEricHsieh/IMIC), a genome-scale metabolic model of an organism or community that the file does not name. It holds 9948 reactions and 4651 genes.
The model file names no subsystems; reactions are grouped by the subsystem or pathway that their identifiers have in BiGG, VMH, KEGG or MetaCyc, so a group may be only a fragment of its pathway.

9131. MNXR102143_e12
   H+ [extracellular space] + Octadecenoate (n-C18:1) [extracellular space] => MNXM1 [cytosol_12] + MNXM1107708 [cytosol_12]

9132. MNXR102143_e14
   H+ [extracellular space] + Octadecenoate (n-C18:1) [extracellular space] => MNXM1 [cytosol_14] + MNXM1107708 [cytosol_14]
   Genes: HLV39_RS02925

9133. MNXR192006_e11
   Octadecenoate (n-C18:1) [extracellular space] => MNXM1107708 [cytosol_11]

9134. MNXR192006_e11_r
   MNXM1107708 [cytosol_11] => Octadecenoate (n-C18:1) [extracellular space]

9135. MNXR102143_e11
   H+ [extracellular space] + Octadecenoate (n-C18:1) [extracellular space] => MNXM1 [cytosol_11] + MNXM1107708 [cytosol_11]

9136. MNXR102304_e2
   H2O [cytosol_2] + MNXM3 [cytosol_2] + MNXM90509 [cytosol_2] => 1,2-didodecanoyl-sn-glycerol 3-phosphate [extracellular space] + MNXM1 [cytosol_2] + MNXM40333 [cytosol_2] + MNXM9 [cytosol_2]
   Genes: HLX44_RS10960 or HLX44_RS14480 or HLX44_RS20185

9137. MNXR145876_e2
   H2O [cytosol_2] + MNXM3 [cytosol_2] + MNXM737414 [cytosol_2] => 1,2-ditetradecanoyl-sn-glycerol 3-phosphate [extracellular space] + MNXM1 [cytosol_2] + MNXM40333 [cytosol_2] + MNXM9 [cytosol_2]
   Genes: HLX44_RS10960 or HLX44_RS14480 or HLX44_RS20185

9138. MNXR102306_e2
   H2O [cytosol_2] + MNXM3 [cytosol_2] + MNXM90512 [cytosol_2] => 1,2-ditetradec-7-enoyl-sn-glycerol 3-phosphate [extracellular space] + MNXM1 [cytosol_2] + MNXM40333 [cytosol_2] + MNXM9 [cytosol_2]
   Genes: HLX44_RS10960 or HLX44_RS14480 or HLX44_RS20185

9139. MNXR145879_e2
   H2O [cytosol_2] + MNXM3 [cytosol_2] + MNXM731668 [cytosol_2] => 1,2-dihexadecanoyl-sn-glycerol 3-phosphate [extracellular space] + MNXM1 [cytosol_2] + MNXM40333 [cytosol_2] + MNXM9 [cytosol_2]
   Genes: HLX44_RS10960 or HLX44_RS14480 or HLX44_RS20185

9140. MNXR102308_e2
   H2O [cytosol_2] + MNXM3 [cytosol_2] + MNXM90510 [cytosol_2] => 1,2-dihexadec-9-enoyl-sn-glycerol 3-phosphate [extracellular space] + MNXM1 [cytosol_2] + MNXM40333 [cytosol_2] + MNXM9 [cytosol_2]
   Genes: HLX44_RS10960 or HLX44_RS14480 or HLX44_RS20185

9141. MNXR145880_e2
   H2O [cytosol_2] + MNXM3 [cytosol_2] + MNXM737489 [cytosol_2] => 1,2-dioctadecanoyl-sn-glycerol 3-phosphate [extracellular space] + MNXM1 [cytosol_2] + MNXM40333 [cytosol_2] + MNXM9 [cytosol_2]
   Genes: HLX44_RS10960 or HLX44_RS14480 or HLX44_RS20185

9142. MNXR102310_e2
   H2O [cytosol_2] + MNXM3 [cytosol_2] + MNXM90511 [cytosol_2] => 1,2-dioctadec-11-enoyl-sn-glycerol 3-phosphate [extracellular space] + MNXM1 [cytosol_2] + MNXM40333 [cytosol_2] + MNXM9 [cytosol_2]
   Genes: HLX44_RS10960 or HLX44_RS14480 or HLX44_RS20185

9143. MNXR102441_e2
   H2O [cytosol_2] + MNXM3 [cytosol_2] + MNXM733471 [cytosol_2] => Phosphatidylethanolamine (didodecanoyl, n-C12:0) [extracellular space] + MNXM1 [cytosol_2] + MNXM40333 [cytosol_2] + MNXM9 [cytosol_2]
   Genes: HLX44_RS10960 or HLX44_RS14480 or HLX44_RS20185

9144. MNXR102443_e2
   H2O [cytosol_2] + MNXM3 [cytosol_2] + MNXM3693 [cytosol_2] => Phosphatidylethanolamine (ditetradec-7-enoyl, n-C14:1) [extracellular space] + MNXM1 [cytosol_2] + MNXM40333 [cytosol_2] + MNXM9 [cytosol_2]
   Genes: HLX44_RS10960 or HLX44_RS14480 or HLX44_RS20185

9145. MNXR102445_e2
   H2O [cytosol_2] + MNXM3 [cytosol_2] + MNXM739592 [cytosol_2] => Phosphatidylethanolamine (dihexadec-9enoyl, n-C16:1) [extracellular space] + MNXM1 [cytosol_2] + MNXM40333 [cytosol_2] + MNXM9 [cytosol_2]
   Genes: HLX44_RS10960 or HLX44_RS14480 or HLX44_RS20185

9146. MNXR160492_e2
   H2O [cytosol_2] + MNXM3 [cytosol_2] + MNXM1093929 [cytosol_2] => Phenylethyl alcohol [extracellular space] + MNXM1 [cytosol_2] + MNXM40333 [cytosol_2] + MNXM9 [cytosol_2]
   Genes: HLX44_RS11675

9147. MNXR102516_e2
   H2O [cytosol_2] + MNXM3 [cytosol_2] + MNXM1771 [cytosol_2] => Phosphatidylglycerol (didodecanoyl, n-C12:0) [extracellular space] + MNXM1 [cytosol_2] + MNXM40333 [cytosol_2] + MNXM9 [cytosol_2]
   Genes: HLX44_RS10960 or HLX44_RS14480 or HLX44_RS20185

9148. MNXR102517_e2
   H2O [cytosol_2] + MNXM3 [cytosol_2] + MNXM737417 [cytosol_2] => Phosphatidylglycerol (ditetradecanoyl, n-C14:0) [extracellular space] + MNXM1 [cytosol_2] + MNXM40333 [cytosol_2] + MNXM9 [cytosol_2]
   Genes: HLX44_RS10960 or HLX44_RS14480 or HLX44_RS20185

9149. MNXR102518_e2
   H2O [cytosol_2] + MNXM3 [cytosol_2] + MNXM2029 [cytosol_2] => Phosphatidylglycerol (ditetradec-7-enoyl, n-C14:1) [extracellular space] + MNXM1 [cytosol_2] + MNXM40333 [cytosol_2] + MNXM9 [cytosol_2]
   Genes: HLX44_RS10960 or HLX44_RS14480 or HLX44_RS20185

9150. MNXR145954_e2
   H2O [cytosol_2] + MNXM3 [cytosol_2] + MNXM734041 [cytosol_2] => Phosphatidylglycerol (dihexadecanoyl, n-C16:0) [extracellular space] + MNXM1 [cytosol_2] + MNXM40333 [cytosol_2] + MNXM9 [cytosol_2]
   Genes: HLX44_RS10960 or HLX44_RS14480 or HLX44_RS20185

9151. MNXR145956_e2
   H2O [cytosol_2] + MNXM3 [cytosol_2] + MNXM739991 [cytosol_2] => Phosphatidylglycerol (dihexadec-9-enoyl, n-C16:1) [extracellular space] + MNXM1 [cytosol_2] + MNXM40333 [cytosol_2] + MNXM9 [cytosol_2]
   Genes: HLX44_RS10960 or HLX44_RS14480 or HLX44_RS20185

9152. MNXR145958_e2
   H2O [cytosol_2] + MNXM3 [cytosol_2] + MNXM737492 [cytosol_2] => Phosphatidylglycerol (dioctadecanoyl, n-C18:0) [extracellular space] + MNXM1 [cytosol_2] + MNXM40333 [cytosol_2] + MNXM9 [cytosol_2]
   Genes: HLX44_RS10960 or HLX44_RS14480 or HLX44_RS20185

9153. MNXR102524_e2
   H2O [cytosol_2] + MNXM3 [cytosol_2] + MNXM731815 [cytosol_2] => Phosphatidylglycerol (dioctadec-11-enoyl, n-C18:1) [extracellular space] + MNXM1 [cytosol_2] + MNXM40333 [cytosol_2] + MNXM9 [cytosol_2]
   Genes: HLX44_RS10960 or HLX44_RS14480 or HLX44_RS20185

9154. MNXR102550_e2
   H2O [cytosol_2] + MNXM3 [cytosol_2] + MNXM5266 [cytosol_2] => Phosphatidylglycerophosphate (didodecanoyl, n-C12:0) [extracellular space] + MNXM1 [cytosol_2] + MNXM40333 [cytosol_2] + MNXM9 [cytosol_2]
   Genes: HLX44_RS10960 or HLX44_RS14480 or HLX44_RS20185

9155. MNXR102551_e2
   H2O [cytosol_2] + MNXM3 [cytosol_2] + MNXM5272 [cytosol_2] => Phosphatidylglycerophosphate (ditetradecanoyl, n-C14:0) [extracellular space] + MNXM1 [cytosol_2] + MNXM40333 [cytosol_2] + MNXM9 [cytosol_2]
   Genes: HLX44_RS10960 or HLX44_RS14480 or HLX44_RS20185

9156. MNXR102552_e2
   H2O [cytosol_2] + MNXM3 [cytosol_2] + MNXM5271 [cytosol_2] => Phosphatidylglycerophosphate (ditetradec-7-enoyl, n-C14:1) [extracellular space] + MNXM1 [cytosol_2] + MNXM40333 [cytosol_2] + MNXM9 [cytosol_2]
   Genes: HLX44_RS10960 or HLX44_RS14480 or HLX44_RS20185

9157. MNXR145974_e2
   H2O [cytosol_2] + MNXM3 [cytosol_2] + MNXM734044 [cytosol_2] => Phosphatidylglycerophosphate (dihexadecanoyl, n-C16:0) [extracellular space] + MNXM1 [cytosol_2] + MNXM40333 [cytosol_2] + MNXM9 [cytosol_2]
   Genes: HLX44_RS10960 or HLX44_RS14480 or HLX44_RS20185

9158. MNXR145976_e2
   H2O [cytosol_2] + MNXM3 [cytosol_2] + MNXM739994 [cytosol_2] => Phosphatidylglycerophosphate (dihexadec-9-enoyl, n-C16:1) [extracellular space] + MNXM1 [cytosol_2] + MNXM40333 [cytosol_2] + MNXM9 [cytosol_2]
   Genes: HLX44_RS10960 or HLX44_RS14480 or HLX44_RS20185

9159. MNXR145978_e2
   H2O [cytosol_2] + MNXM3 [cytosol_2] + MNXM739997 [cytosol_2] => Phosphatidylglycerophosphate (dioctadecanoyl, n-C18:0) [extracellular space] + MNXM1 [cytosol_2] + MNXM40333 [cytosol_2] + MNXM9 [cytosol_2]
   Genes: HLX44_RS10960 or HLX44_RS14480 or HLX44_RS20185

9160. MNXR102558_e2
   H2O [cytosol_2] + MNXM3 [cytosol_2] + MNXM5269 [cytosol_2] => Phosphatidylglycerophosphate (dioctadec-11-enoyl, n-C18:1) [extracellular space] + MNXM1 [cytosol_2] + MNXM40333 [cytosol_2] + MNXM9 [cytosol_2]
   Genes: HLX44_RS10960 or HLX44_RS14480 or HLX44_RS20185

9161. MNXR102870_e2
   Phosphate [extracellular space] + H2O [cytosol_2] + MNXM3 [cytosol_2] => MNXM1 [cytosol_2] + MNXM40333 [cytosol_2] + 2 MNXM9 [cytosol_2]
   Genes: HLX44_RS13045 and HLX44_RS13040 and HLX44_RS13035 and HLX44_RS13030 and HLX44_RS13025

9162. MNXR146130_e2
   L-Prolinylglycine [extracellular space] + H2O [cytosol_2] + MNXM3 [cytosol_2] => MNXM1 [cytosol_2] + MNXM40333 [cytosol_2] + MNXM9 [cytosol_2] + MNXM739962 [cytosol_2]
   Genes: (HLX44_RS01840 and HLX44_RS20160 and HLX44_RS20165) or (HLX44_RS03770 and HLX44_RS20170 and HLX44_RS20180) or (HLX44_RS01840 and HLX44_RS20165 and HLX44_RS20170 and HLX44_RS20180)

9163. MNXR162342_e2
   Proline-histidine-glutamine tripeptide [extracellular space] + H2O [cytosol_2] + MNXM3 [cytosol_2] => MNXM1 [cytosol_2] + MNXM40333 [cytosol_2] + MNXM9 [cytosol_2] + MNXM1094047 [cytosol_2]
   Genes: HLX44_RS03735 and HLX44_RS03725 and HLX44_RS03720

9164. MNXR103364_e2
   MNXM419 [extracellular space] => MNXM419 [cytosol_2]

9165. MNXR103364_e2_r
   MNXM419 [cytosol_2] => MNXM419 [extracellular space]

9166. MNXR104256_e2
   Salmochelin-S4-Fe-III [extracellular space] + H2O [cytosol_2] + MNXM3 [cytosol_2] => MNXM1 [cytosol_2] + MNXM40333 [cytosol_2] + MNXM9 [cytosol_2] + MNXM146231 [cytosol_2]
   Genes: HLX44_RS12465 or HLX44_RS12445

9167. MNXR104260_e2
   H2O [cytosol_2] + MNXM3 [cytosol_2] + MNXM145924 [cytosol_2] => Salmochelin-S4 [extracellular space] + MNXM1 [cytosol_2] + MNXM40333 [cytosol_2] + MNXM9 [cytosol_2]
   Genes: HLX44_RS19435

9168. MNXR124027_e2
   Selenate [extracellular space] + H2O [cytosol_2] + MNXM3 [cytosol_2] => MNXM1 [cytosol_2] + MNXM40333 [cytosol_2] + MNXM9 [cytosol_2] + MNXM2282 [cytosol_2]
   Genes: HLX44_RS10985 or (HLX44_RS03165 and HLX44_RS10985) or (HLX44_RS03165 and HLX44_RS03160 and HLX44_RS13990) or (HLX44_RS16495 and HLX44_RS16490 and HLX44_RS16485) or (HLX44_RS03155 and HLX44_RS03165 and HLX44_RS03160 and HLX44_RS13990)

9169. MNXR104327_e2_r
   MNXM2282 [cytosol_2] => Selenate [extracellular space]

9170. MNXR104327_e2
   Selenate [extracellular space] => MNXM2282 [cytosol_2]

9171. MNXR104328_e2
   2 H+ [extracellular space] + Selenate [extracellular space] => 2 MNXM1 [cytosol_2] + MNXM2282 [cytosol_2]
   Genes: HLX44_RS10985

9172. MNXR124027_e9
   Selenate [extracellular space] + H2O [cytosol_9] + MNXM3 [cytosol_9] => MNXM1 [cytosol_9] + MNXM9 [cytosol_9] + MNXM40333 [cytosol_9] + MNXM2282 [cytosol_9]

9173. MNXR104327_e9_r
   MNXM2282 [cytosol_9] => Selenate [extracellular space]
   Genes: HLX52_09825

9174. MNXR104327_e9
   Selenate [extracellular space] => MNXM2282 [cytosol_9]
   Genes: HLX52_04740

9175. MNXR104328_e9
   2 H+ [extracellular space] + Selenate [extracellular space] => 2 MNXM1 [cytosol_9] + MNXM2282 [cytosol_9]
   Genes: HLX52_09825

9176. MNXR124027_e6
   Selenate [extracellular space] + MNXM3 [cytosol_6] + H2O [cytosol_6] => MNXM1 [cytosol_6] + MNXM40333 [cytosol_6] + MNXM9 [cytosol_6] + MNXM2282 [cytosol_6]
   Genes: HLX48_RS05830 or (HLX48_RS05820 and HLX48_RS05825 and HLX48_RS05830) or (HLX48_RS05815 and HLX48_RS05820 and HLX48_RS05825 and HLX48_RS05830)

9177. MNXR104328_e6
   2 H+ [extracellular space] + Selenate [extracellular space] => 2 MNXM1 [cytosol_6] + MNXM2282 [cytosol_6]
   Genes: HLX48_RS05815 and HLX48_RS05820 and HLX48_RS05825 and HLX48_RS05830

9178. MNXR124027_e5
   Selenate [extracellular space] + MNXM3 [cytosol_5] + H2O [cytosol_5] => MNXM1 [cytosol_5] + MNXM9 [cytosol_5] + MNXM40333 [cytosol_5] + MNXM2282 [cytosol_5]
   Genes: HLX47_RS13425 or HLX47_RS13705

9179. MNXR104327_e5_r
   MNXM2282 [cytosol_5] => Selenate [extracellular space]

9180. MNXR104327_e5
   Selenate [extracellular space] => MNXM2282 [cytosol_5]

9181. MNXR104328_e5
   2 H+ [extracellular space] + Selenate [extracellular space] => 2 MNXM1 [cytosol_5] + MNXM2282 [cytosol_5]
   Genes: HLX47_RS13425

9182. MNXR124027_e8
   Selenate [extracellular space] + H2O [cytosol_8] + MNXM3 [cytosol_8] => MNXM1 [cytosol_8] + MNXM9 [cytosol_8] + MNXM40333 [cytosol_8] + MNXM2282 [cytosol_8]
   Genes: HLX50_09945 or (HLX50_09555 and HLX50_09560 and HLX50_09565) or (HLX50_09550 and HLX50_09555 and HLX50_09560 and HLX50_09565)

9183. MNXR104328_e8
   2 H+ [extracellular space] + Selenate [extracellular space] => 2 MNXM1 [cytosol_8] + MNXM2282 [cytosol_8]
   Genes: HLX50_09550 and HLX50_09555 and HLX50_09560 and HLX50_09565

9184. MNXR124027_e12
   Selenate [extracellular space] + H2O [cytosol_12] + MNXM3 [cytosol_12] => MNXM1 [cytosol_12] + MNXM40333 [cytosol_12] + MNXM9 [cytosol_12] + MNXM2282 [cytosol_12]
   Genes: HLV32_RS09595

9185. MNXR104327_e12_r
   MNXM2282 [cytosol_12] => Selenate [extracellular space]

9186. MNXR104327_e12
   Selenate [extracellular space] => MNXM2282 [cytosol_12]

9187. MNXR124027_e14
   Selenate [extracellular space] + H2O [cytosol_14] + MNXM3 [cytosol_14] => MNXM1 [cytosol_14] + MNXM9 [cytosol_14] + MNXM40333 [cytosol_14] + MNXM2282 [cytosol_14]
   Genes: (HLV39_RS12495 and HLV39_RS12490 and HLV39_RS12485) or (HLV39_RS12495 and HLV39_RS12490 and HLV39_RS12485 and HLV39_RS12480)

9188. MNXR104328_e14
   2 H+ [extracellular space] + Selenate [extracellular space] => 2 MNXM1 [cytosol_14] + MNXM2282 [cytosol_14]
   Genes: HLV39_RS12495 and HLV39_RS12490 and HLV39_RS12485 and HLV39_RS12480

9189. MNXR104328_e4
   2 H+ [extracellular space] + Selenate [extracellular space] => 2 MNXM1 [cytosol_4] + MNXM2282 [cytosol_4]
   Genes: HLX46_RS07260

9190. MNXR124027_e11
   Selenate [extracellular space] + H2O [cytosol_11] + MNXM3 [cytosol_11] => MNXM1 [cytosol_11] + MNXM40333 [cytosol_11] + MNXM9 [cytosol_11] + MNXM2282 [cytosol_11]
   Genes: HRD57_04025

9191. MNXR104327_e11_r
   MNXM2282 [cytosol_11] => Selenate [extracellular space]

9192. MNXR104327_e11
   Selenate [extracellular space] => MNXM2282 [cytosol_11]

9193. MNXR104328_e11
   2 H+ [extracellular space] + Selenate [extracellular space] => 2 MNXM1 [cytosol_11] + MNXM2282 [cytosol_11]
   Genes: HRD57_01225 or HRD57_04025

9194. MNXR124027_e3
   Selenate [extracellular space] + H2O [cytosol_3] + MNXM3 [cytosol_3] => MNXM1 [cytosol_3] + MNXM9 [cytosol_3] + MNXM40333 [cytosol_3] + MNXM2282 [cytosol_3]
   Genes: HLX45_14650 and HLX45_14660

9195. MNXR104327_e3_r
   MNXM2282 [cytosol_3] => Selenate [extracellular space]

9196. MNXR104327_e3
   Selenate [extracellular space] => MNXM2282 [cytosol_3]

9197. MNXR162653_e2
   Serine-glutamine-glycine tripeptide [extracellular space] + H2O [cytosol_2] + MNXM3 [cytosol_2] => MNXM1 [cytosol_2] + MNXM40333 [cytosol_2] + MNXM9 [cytosol_2] + MNXM1094117 [cytosol_2]
   Genes: HLX44_RS04955 or (HLX44_RS03735 and HLX44_RS03725 and HLX44_RS03720)

9198. MNXR162683_e2
   H2O [cytosol_2] + MNXM3 [cytosol_2] + MNXM1105063 [cytosol_2] => MNXM1105063 [extracellular space] + MNXM1 [cytosol_2] + MNXM40333 [cytosol_2] + MNXM9 [cytosol_2]
   Genes: HLX44_RS12445

9199. MNXR162684_e2
   MNXM1093258 [extracellular space] + H2O [cytosol_2] + MNXM3 [cytosol_2] => MNXM1 [cytosol_2] + MNXM40333 [cytosol_2] + MNXM9 [cytosol_2] + MNXM726711 [cytosol_2] + MNXM1094149 [cytosol_2]
   Genes: HLX44_RS12445

9200. MNXR157121_e2
   MNXM1094149 [cytosol_2] => MNXM1094149 [extracellular space]
   Genes: HLX44_RS18595

9201. MNXR162685_e2
   MNXM1093257 [extracellular space] + H2O [cytosol_2] + MNXM3 [cytosol_2] => MNXM1 [cytosol_2] + MNXM40333 [cytosol_2] + MNXM9 [cytosol_2] + MNXM726711 [cytosol_2] + MNXM1105063 [cytosol_2]
   Genes: HLX44_RS12460 and HLX44_RS12445 and HLX44_RS19685

9202. MNXR104645_e2
   MNXM1949 [extracellular space] + H2O [cytosol_2] + MNXM3 [cytosol_2] => MNXM1 [cytosol_2] + MNXM40333 [cytosol_2] + MNXM9 [cytosol_2] + MNXM1949 [cytosol_2]
   Genes: HLX44_RS11565 and HLX44_RS11570 and HLX44_RS11575

9203. MNXR105227_e2
   H+ [extracellular space] + Xanthine [extracellular space] => MNXM1 [cytosol_2] + MNXM174 [cytosol_2]
   Genes: HLX44_RS00945

9204. MNXR105251_e2
   H2O [cytosol_2] + MNXM3 [cytosol_2] + MNXM146654 [extracellular space] => MNXM1 [cytosol_2] + MNXM40333 [cytosol_2] + MNXM9 [cytosol_2] + MNXM146654 [cytosol_2]
   Genes: HLX44_RS03775 and HLX44_RS03770

9205. MNXR105297_e2
   Pentanesulfonate [extracellular space] + H2O [cytosol_2] + MNXM3 [cytosol_2] => MNXM1 [cytosol_2] + MNXM40333 [cytosol_2] + MNXM9 [cytosol_2] + MNXM73204 [cytosol_2]
   Genes: HLX44_RS16495 and HLX44_RS16490 and HLX44_RS16485

9206. MNXR146188_c2
   H2O [cytosol_2] + MNXM3 [cytosol_2] + MNXM733828 [cytosol_2] => Puromycin-e0 [extracellular space] + MNXM1 [cytosol_2] + MNXM40333 [cytosol_2] + MNXM9 [cytosol_2]
   Genes: HLX44_RS02235 or HLX44_RS11055 or HLX44_RS20185 and HLX44_RS02240 or HLX44_RS06470 or HLX44_RS10960 or HLX44_RS11050 or HLX44_RS12095 or HLX44_RS12100 or HLX44_RS14485 or HLX44_RS14480 or HLX44_RS17625 and HLX44_RS09475

9207. MNXR136339_c2
   H2O [cytosol_2] + MNXM3 [cytosol_2] + MNXM19009 [cytosol_2] => Pb-e0 [extracellular space] + MNXM1 [cytosol_2] + MNXM40333 [cytosol_2] + MNXM9 [cytosol_2]
   Genes: HLX44_RS02510 or HLX44_RS06045 or HLX44_RS05960

9208. MNXR145505_c2
   Maltoheptaose [extracellular space] + H2O [cytosol_2] + MNXM3 [cytosol_2] => MNXM1 [cytosol_2] + MNXM40333 [cytosol_2] + MNXM9 [cytosol_2] + MNXM1104130 [cytosol_2]
   Genes: HLX44_RS06580 or HLX44_RS12125 or HLX44_RS13410 or HLX44_RS23095

9209. MNXR136506_c2
   Maltodextrin-e0 [extracellular space] + H2O [cytosol_2] + MNXM3 [cytosol_2] => MNXM1 [cytosol_2] + MNXM40333 [cytosol_2] + MNXM9 [cytosol_2] + MNXM727746 [cytosol_2]
   Genes: HLX44_RS12125

9210. rxn90005_c2
   beta-Lactose-e0 [extracellular space] + H2O [cytosol_2] + MNXM3 [cytosol_2] => MNXM1 [cytosol_2] + MNXM40333 [cytosol_2] + MNXM9 [cytosol_2] + MNXM734837 [cytosol_2]
   Genes: HLX44_RS13410 or HLX44_RS23095

9211. rxn90009_c2
   Lacto-N-biose-e0 [extracellular space] + H2O [cytosol_2] + MNXM3 [cytosol_2] => MNXM1 [cytosol_2] + MNXM40333 [cytosol_2] + MNXM9 [cytosol_2] + MNXM1106995 [cytosol_2]
   Genes: HLX44_RS13410 or HLX44_RS23095

9212. MNXR134809_c2
   Butyro-betaine [extracellular space] + H2O [cytosol_2] + MNXM3 [cytosol_2] => MNXM1 [cytosol_2] + MNXM40333 [cytosol_2] + MNXM9 [cytosol_2] + MNXM16413 [cytosol_2]
   Genes: HLX44_RS16375 and HLX44_RS04470 and HLX44_RS16380 and HLX44_RS04475 and HLX44_RS04465

9213. MNXR137158_c2
   Gly-Cys [extracellular space] + H2O [cytosol_2] + MNXM3 [cytosol_2] => MNXM1 [cytosol_2] + MNXM40333 [cytosol_2] + MNXM9 [cytosol_2] + MNXM737701 [cytosol_2]
   Genes: HLX44_RS03775 and HLX44_RS03725 and HLX44_RS20180 or HLX44_RS02990 and HLX44_RS20175 and HLX44_RS03770 and HLX44_RS03720

9214. MNXR153116_c2
   Butanesulfonate [extracellular space] + H2O [cytosol_2] + MNXM3 [cytosol_2] => MNXM1 [cytosol_2] + MNXM40333 [cytosol_2] + MNXM9 [cytosol_2] + MNXM730561 [cytosol_2]
   Genes: HLX44_RS16485 or HLX44_RS16490 and HLX44_RS11575 or HLX44_RS16495 and HLX44_RS11565 or HLX44_RS11570

9215. MNXR115563_c2
   MNXM1094019 [extracellular space] + H2O [cytosol_2] + MNXM3 [cytosol_2] => MNXM1 [cytosol_2] + MNXM40333 [cytosol_2] + MNXM9 [cytosol_2] + MNXM1094019 [cytosol_2]
   Genes: HLX44_RS02100

9216. MNXR145681_c2
   MNXM734847 [extracellular space] + H2O [cytosol_2] + MNXM3 [cytosol_2] => MNXM1 [cytosol_2] + MNXM40333 [cytosol_2] + MNXM9 [cytosol_2] + MNXM734847 [cytosol_2]
   Genes: HLX44_RS16485

9217. MNXR125940_c2
   Vitamin B12 [extracellular space] + H2O [cytosol_2] + MNXM3 [cytosol_2] => MNXM1 [cytosol_2] + MNXM40333 [cytosol_2] + MNXM9 [cytosol_2] + MNXM736797 [cytosol_2]
   Genes: HLX44_RS06225 or HLX44_RS06220 or HLX44_RS06215

9218. MNXR97003_c2
   MNXM927 [extracellular space] + H2O [cytosol_2] + MNXM3 [cytosol_2] => MNXM1 [cytosol_2] + MNXM40333 [cytosol_2] + MNXM9 [cytosol_2] + MNXM927 [cytosol_2]
   Genes: HLX44_RS04810 or HLX44_RS04805 or HLX44_RS04800

9219. MNXR152879_c2
   Calomide [extracellular space] + H2O [cytosol_2] + MNXM3 [cytosol_2] => MNXM1 [cytosol_2] + MNXM40333 [cytosol_2] + MNXM9 [cytosol_2] + MNXM1104551 [cytosol_2]
   Genes: HLX44_RS06215 or HLX44_RS06220 or HLX44_RS06225

9220. MNXR94814_e9
   MNXM159 [extracellular space] => MNXM159 [cytosol_9]

9221. MNXR94814_e9_r
   MNXM159 [cytosol_9] => MNXM159 [extracellular space]

9222. MNXR94814_e12
   MNXM159 [extracellular space] => MNXM159 [cytosol_12]

9223. MNXR94814_e12_r
   MNXM159 [cytosol_12] => MNXM159 [extracellular space]

9224. MNXR94814_e11
   MNXM159 [extracellular space] => MNXM159 [cytosol_11]

9225. MNXR94814_e11_r
   MNXM159 [cytosol_11] => MNXM159 [extracellular space]

9226. MNXR94868_e9
   MNXM2183 [extracellular space] => MNXM2183 [cytosol_9]

9227. MNXR94868_e9_r
   MNXM2183 [cytosol_9] => MNXM2183 [extracellular space]

9228. MNXR94916_e9
   H+ [extracellular space] + 3-Methylbutanoic acid [extracellular space] => MNXM1 [cytosol_9] + MNXM1137663 [cytosol_9]
   Genes: HLX52_04595

9229. export_MNXM1137663_9
   MNXM1137663 [cytosol_9] => 3-Methylbutanoic acid [extracellular space]

9230. MNXR94917_e9
   3-Methylbutanoic acid [extracellular space] + Sodium [extracellular space] => MNXM1137663 [cytosol_9] + MNXM27 [cytosol_9]
   Genes: HLX52_09285

9231. MNXR94916_e6
   H+ [extracellular space] + 3-Methylbutanoic acid [extracellular space] => MNXM1 [cytosol_6] + MNXM1137663 [cytosol_6]
   Genes: HLX48_RS03415

9232. MNXR94917_e6
   3-Methylbutanoic acid [extracellular space] + Sodium [extracellular space] => MNXM1137663 [cytosol_6] + MNXM27 [cytosol_6]
   Genes: HLX48_RS03415

9233. MNXR94916_e8
   H+ [extracellular space] + 3-Methylbutanoic acid [extracellular space] => MNXM1 [cytosol_8] + MNXM1137663 [cytosol_8]
   Genes: HLX50_11110

9234. MNXR94917_e8
   3-Methylbutanoic acid [extracellular space] + Sodium [extracellular space] => MNXM1137663 [cytosol_8] + MNXM27 [cytosol_8]
   Genes: HLX50_11110

9235. MNXR94916_e14
   H+ [extracellular space] + 3-Methylbutanoic acid [extracellular space] => MNXM1 [cytosol_14] + MNXM1137663 [cytosol_14]
   Genes: HLV39_RS05230

9236. MNXR94917_e14
   3-Methylbutanoic acid [extracellular space] + Sodium [extracellular space] => MNXM1137663 [cytosol_14] + MNXM27 [cytosol_14]
   Genes: HLV39_RS05230

9237. MNXR94916_e4
   H+ [extracellular space] + 3-Methylbutanoic acid [extracellular space] => MNXM1 [cytosol_4] + MNXM1137663 [cytosol_4]
   Genes: HLX46_RS04705

9238. MNXR94917_e4
   3-Methylbutanoic acid [extracellular space] + Sodium [extracellular space] => MNXM1137663 [cytosol_4] + MNXM27 [cytosol_4]
   Genes: HLX46_RS04705

9239. MNXR97974_e9
   Ethanolamine [extracellular space] => MNXM218 [cytosol_9]
   Genes: none (spontaneous)

9240. MNXR97974_e9_r
   MNXM218 [cytosol_9] => Ethanolamine [extracellular space]
   Genes: none (spontaneous)

9241. MNXR97974_e11
   Ethanolamine [extracellular space] => MNXM218 [cytosol_11]

9242. MNXR97974_e11_r
   MNXM218 [cytosol_11] => Ethanolamine [extracellular space]

9243. MNXR99546_e9
   Fe-enterobactin [extracellular space] + H2O [cytosol_9] + MNXM3 [cytosol_9] => MNXM1 [cytosol_9] + MNXM9 [cytosol_9] + MNXM40333 [cytosol_9] + MNXM730707 [cytosol_9]

9244. MNXR152159_e9
   Generic ferrioxamine-Fe-III [extracellular space] + H2O [cytosol_9] + MNXM3 [cytosol_9] => MNXM1 [cytosol_9] + MNXM9 [cytosol_9] + MNXM40333 [cytosol_9] + MNXM730514 [cytosol_9]
   Genes: HLX52_12375

9245. MNXR156756_e9
   MNXM496 [cytosol_9] => MNXM496 [extracellular space]

9246. MNXR156756_e9_r
   MNXM496 [extracellular space] => MNXM496 [cytosol_9]

9247. MNXR156756_e5_r
   MNXM496 [extracellular space] => MNXM496 [cytosol_5]

9248. MNXR156756_e5
   MNXM496 [cytosol_5] => MNXM496 [extracellular space]

9249. MNXR156756_e4_r
   MNXM496 [extracellular space] => MNXM496 [cytosol_4]

9250. MNXR156756_e4
   MNXM496 [cytosol_4] => MNXM496 [extracellular space]

9251. MNXR99873_e9
   Sn-Glycero-3-phosphocholine [extracellular space] + H2O [cytosol_9] + MNXM3 [cytosol_9] => MNXM1 [cytosol_9] + MNXM9 [cytosol_9] + MNXM40333 [cytosol_9] + MNXM367 [cytosol_9]

9252. MNXR99887_e9
   Sn-Glycero-3-phospho-1-inositol [extracellular space] + H2O [cytosol_9] + MNXM3 [cytosol_9] => MNXM1 [cytosol_9] + MNXM9 [cytosol_9] + MNXM40333 [cytosol_9] + MNXM1517 [cytosol_9]

9253. MNXR153699_e9
   Glycerophosphoserine [extracellular space] + H2O [cytosol_9] + MNXM3 [cytosol_9] => MNXM1 [cytosol_9] + MNXM9 [cytosol_9] + MNXM40333 [cytosol_9] + MNXM741693 [cytosol_9]
   Genes: HLX52_11505

9254. MNXR100318_e9
   Glycerol 2-phosphate [extracellular space] + H2O [cytosol_9] + MNXM3 [cytosol_9] => MNXM1 [cytosol_9] + MNXM9 [cytosol_9] + MNXM40333 [cytosol_9] + MNXM2527 [cytosol_9]

9255. MNXR157862_e9
   Gly-Cys [extracellular space] + H2O [cytosol_9] + MNXM3 [cytosol_9] => MNXM9 [cytosol_9] + MNXM40333 [cytosol_9] + MNXM1093058 [cytosol_9]
   Genes: none (spontaneous)

9256. MNXR157864_e9
   L glycinylglutamine [extracellular space] + H2O [cytosol_9] + MNXM3 [cytosol_9] => MNXM1 [cytosol_9] + MNXM9 [cytosol_9] + MNXM40333 [cytosol_9] + MNXM1093067 [cytosol_9]
   Genes: HLX52_08145

9257. MNXR157865_e9
   Gly-Gln [extracellular space] + H2O [cytosol_9] + MNXM3 [cytosol_9] => MNXM1 [cytosol_9] + MNXM9 [cytosol_9] + MNXM40333 [cytosol_9] + MNXM1093059 [cytosol_9]
   Genes: HLX52_06995 and HLX52_07005 and HLX52_07010 and HLX52_10190

9258. MNXR157866_e9
   L glycinylglutamate [extracellular space] + H2O [cytosol_9] + MNXM3 [cytosol_9] => MNXM1 [cytosol_9] + MNXM9 [cytosol_9] + MNXM40333 [cytosol_9] + MNXM1093068 [cytosol_9]
   Genes: HLX52_05435

9259. MNXR157867_e9
   Glycine-glycine-glutamine tripeptide [extracellular space] + H2O [cytosol_9] + MNXM3 [cytosol_9] => MNXM1 [cytosol_9] + MNXM9 [cytosol_9] + MNXM40333 [cytosol_9] + MNXM1093069 [cytosol_9]
   Genes: HLX52_06995 and HLX52_07005 and HLX52_07010 and HLX52_10190

9260. MNXR174970_e9
   Glycylglycine [extracellular space] + H2O [cytosol_9] + MNXM3 [cytosol_9] => MNXM1 [cytosol_9] + MNXM9 [cytosol_9] + MNXM40333 [cytosol_9] + MNXM727715 [cytosol_9]
   Genes: HLX52_10970

9261. MNXR157873_e9
   Gly-Leu [extracellular space] + H2O [cytosol_9] + MNXM3 [cytosol_9] => MNXM9 [cytosol_9] + MNXM40333 [cytosol_9] + MNXM1093060 [cytosol_9]
   Genes: HLX52_06995 and HLX52_07005 and HLX52_07010 and HLX52_10190

9262. MNXR157878_e9
   L Glycinylmethionine [extracellular space] + H2O [cytosol_9] + MNXM3 [cytosol_9] => MNXM1 [cytosol_9] + MNXM9 [cytosol_9] + MNXM40333 [cytosol_9] + MNXM1093070 [cytosol_9]
   Genes: HLX52_08145

9263. MNXR157879_e9
   Gly-Met [extracellular space] + H2O [cytosol_9] + MNXM3 [cytosol_9] => MNXM1 [cytosol_9] + MNXM9 [cytosol_9] + MNXM40333 [cytosol_9] + MNXM1093061 [cytosol_9]
   Genes: HLX52_08210 or HLX52_09435

9264. MNXR157882_e9
   Glycylphenylalanine [extracellular space] + H2O [cytosol_9] + MNXM3 [cytosol_9] => MNXM1 [cytosol_9] + MNXM9 [cytosol_9] + MNXM40333 [cytosol_9] + MNXM739788 [cytosol_9]
   Genes: HLX52_08145

9265. MNXR157883_e9
   Gly-Phe [extracellular space] + H2O [cytosol_9] + MNXM3 [cytosol_9] => MNXM9 [cytosol_9] + MNXM40333 [cytosol_9] + MNXM1093062 [cytosol_9]
   Genes: HLX52_06995 and HLX52_07005 and HLX52_07010 and HLX52_10190

9266. MNXR157885_e9
   L glycinylserine [extracellular space] + H2O [cytosol_9] + MNXM3 [cytosol_9] => MNXM1 [cytosol_9] + MNXM9 [cytosol_9] + MNXM40333 [cytosol_9] + MNXM1093071 [cytosol_9]
   Genes: HLX52_10970

9267. MNXR157889_e9
   Gly-Tyr [extracellular space] + H2O [cytosol_9] + MNXM3 [cytosol_9] => MNXM9 [cytosol_9] + MNXM40333 [cytosol_9] + MNXM1093063 [cytosol_9]
   Genes: HLX52_10190

9268. MNXR158201_e9
   L histidinylglycine [extracellular space] + H2O [cytosol_9] + MNXM3 [cytosol_9] => MNXM1 [cytosol_9] + MNXM9 [cytosol_9] + MNXM40333 [cytosol_9] + MNXM1093180 [cytosol_9]
   Genes: HLX52_06995 and HLX52_07005 and HLX52_07010 and HLX52_10190

9269. MNXR158204_e9
   L histidinylhistidine [extracellular space] + H2O [cytosol_9] + MNXM3 [cytosol_9] => MNXM1 [cytosol_9] + MNXM9 [cytosol_9] + MNXM40333 [cytosol_9] + MNXM1093181 [cytosol_9]
   Genes: HLX52_13645

9270. MNXR159169_e9
   Leucylleucine [extracellular space] + H2O [cytosol_9] + MNXM3 [cytosol_9] => MNXM1 [cytosol_9] + MNXM9 [cytosol_9] + MNXM40333 [cytosol_9] + MNXM729832 [cytosol_9]
   Genes: HLX52_08780

9271. MNXR159494_e9
   Lysine-glutamine-glycine tripeptide [extracellular space] + H2O [cytosol_9] + MNXM3 [cytosol_9] => MNXM1 [cytosol_9] + MNXM9 [cytosol_9] + MNXM40333 [cytosol_9] + MNXM1093318 [cytosol_9]
   Genes: HLX52_10215

9272. MNXR101487_e9
   L-methionine R-oxide [extracellular space] + H2O [cytosol_9] + MNXM3 [cytosol_9] => MNXM1 [cytosol_9] + MNXM9 [cytosol_9] + MNXM40333 [cytosol_9] + MNXM8825 [cytosol_9]
   Genes: HLX52_02575

9273. MNXR189550_e9
   L Methionine S oxide [extracellular space] + H2O [cytosol_9] + MNXM3 [cytosol_9] => MNXM1 [cytosol_9] + MNXM9 [cytosol_9] + MNXM40333 [cytosol_9] + MNXM1106044 [cytosol_9]
   Genes: HLX52_02575 or HLX52_02815

9274. MNXR159762_e9
   Sodium [extracellular space] + H2O [cytosol_9] + MNXM3 [cytosol_9] => MNXM1 [cytosol_9] + MNXM27 [cytosol_9] + MNXM9 [cytosol_9] + MNXM40333 [cytosol_9]
   Genes: HLX52_01485 and HLX52_01490

9275. MNXR102304_e9
   H2O [cytosol_9] + MNXM3 [cytosol_9] + MNXM90509 [cytosol_9] => 1,2-didodecanoyl-sn-glycerol 3-phosphate [extracellular space] + MNXM1 [cytosol_9] + MNXM9 [cytosol_9] + MNXM40333 [cytosol_9]
   Genes: HLX52_08570 or HLX52_13340

9276. MNXR145876_e9
   H2O [cytosol_9] + MNXM3 [cytosol_9] + MNXM737414 [cytosol_9] => 1,2-ditetradecanoyl-sn-glycerol 3-phosphate [extracellular space] + MNXM1 [cytosol_9] + MNXM9 [cytosol_9] + MNXM40333 [cytosol_9]
   Genes: HLX52_08570 or HLX52_13340

9277. MNXR102306_e9
   H2O [cytosol_9] + MNXM3 [cytosol_9] + MNXM90512 [cytosol_9] => 1,2-ditetradec-7-enoyl-sn-glycerol 3-phosphate [extracellular space] + MNXM1 [cytosol_9] + MNXM9 [cytosol_9] + MNXM40333 [cytosol_9]
   Genes: HLX52_08570 or HLX52_13340

9278. MNXR145879_e9
   H2O [cytosol_9] + MNXM3 [cytosol_9] + MNXM731668 [cytosol_9] => 1,2-dihexadecanoyl-sn-glycerol 3-phosphate [extracellular space] + MNXM1 [cytosol_9] + MNXM9 [cytosol_9] + MNXM40333 [cytosol_9]
   Genes: HLX52_08570 or HLX52_13340

9279. MNXR102308_e9
   H2O [cytosol_9] + MNXM3 [cytosol_9] + MNXM90510 [cytosol_9] => 1,2-dihexadec-9-enoyl-sn-glycerol 3-phosphate [extracellular space] + MNXM1 [cytosol_9] + MNXM9 [cytosol_9] + MNXM40333 [cytosol_9]
   Genes: HLX52_08570 or HLX52_13340

9280. MNXR145880_e9
   H2O [cytosol_9] + MNXM3 [cytosol_9] + MNXM737489 [cytosol_9] => 1,2-dioctadecanoyl-sn-glycerol 3-phosphate [extracellular space] + MNXM1 [cytosol_9] + MNXM9 [cytosol_9] + MNXM40333 [cytosol_9]
   Genes: HLX52_08570 or HLX52_13340

9281. MNXR102310_e9
   H2O [cytosol_9] + MNXM3 [cytosol_9] + MNXM90511 [cytosol_9] => 1,2-dioctadec-11-enoyl-sn-glycerol 3-phosphate [extracellular space] + MNXM1 [cytosol_9] + MNXM9 [cytosol_9] + MNXM40333 [cytosol_9]

9282. MNXR102312_e9
   MNXM473 [cytosol_9] => Phenylacetaldehyde [extracellular space]

9283. MNXR102312_e9_r
   Phenylacetaldehyde [extracellular space] => MNXM473 [cytosol_9]
   Genes: HLX52_11400

9284. MNXR160214_e8
   Phenylacetaldehyde [extracellular space] + H2O [cytosol_8] + MNXM3 [cytosol_8] => MNXM1 [cytosol_8] + MNXM9 [cytosol_8] + MNXM40333 [cytosol_8] + MNXM473 [cytosol_8]
   Genes: HLX50_17215 or HLX50_18955

9285. MNXR102312_e8
   MNXM473 [cytosol_8] => Phenylacetaldehyde [extracellular space]

9286. MNXR102312_e8_r
   Phenylacetaldehyde [extracellular space] => MNXM473 [cytosol_8]

9287. MNXR160214_e11
   Phenylacetaldehyde [extracellular space] + H2O [cytosol_11] + MNXM3 [cytosol_11] => MNXM1 [cytosol_11] + MNXM40333 [cytosol_11] + MNXM9 [cytosol_11] + MNXM473 [cytosol_11]
   Genes: HRD57_03700

9288. MNXR102312_e11
   MNXM473 [cytosol_11] => Phenylacetaldehyde [extracellular space]

9289. MNXR102312_e11_r
   Phenylacetaldehyde [extracellular space] => MNXM473 [cytosol_11]

9290. MNXR102441_e9
   H2O [cytosol_9] + MNXM3 [cytosol_9] + MNXM733471 [cytosol_9] => Phosphatidylethanolamine (didodecanoyl, n-C12:0) [extracellular space] + MNXM1 [cytosol_9] + MNXM9 [cytosol_9] + MNXM40333 [cytosol_9]
   Genes: HLX52_08570 or HLX52_13340

9291. MNXR102442_e9
   H2O [cytosol_9] + MNXM3 [cytosol_9] + MNXM733473 [cytosol_9] => Phosphatidylethanolamine (ditetradecanoyl, n-C14:0) [extracellular space] + MNXM1 [cytosol_9] + MNXM9 [cytosol_9] + MNXM40333 [cytosol_9]
   Genes: HLX52_08570 or HLX52_13340

9292. MNXR102443_e9
   H2O [cytosol_9] + MNXM3 [cytosol_9] + MNXM3693 [cytosol_9] => Phosphatidylethanolamine (ditetradec-7-enoyl, n-C14:1) [extracellular space] + MNXM1 [cytosol_9] + MNXM9 [cytosol_9] + MNXM40333 [cytosol_9]
   Genes: HLX52_08570 or HLX52_13340

9293. MNXR102444_e9
   H2O [cytosol_9] + MNXM3 [cytosol_9] + MNXM32178 [cytosol_9] => Phosphatidylethanolamine (dihexadecanoyl, n-C16:0) [extracellular space] + MNXM1 [cytosol_9] + MNXM9 [cytosol_9] + MNXM40333 [cytosol_9]
   Genes: HLX52_08570 or HLX52_13340

9294. MNXR102445_e9
   H2O [cytosol_9] + MNXM3 [cytosol_9] + MNXM739592 [cytosol_9] => Phosphatidylethanolamine (dihexadec-9enoyl, n-C16:1) [extracellular space] + MNXM1 [cytosol_9] + MNXM9 [cytosol_9] + MNXM40333 [cytosol_9]
   Genes: HLX52_08570 or HLX52_13340

9295. MNXR145933_e9
   H2O [cytosol_9] + MNXM3 [cytosol_9] + MNXM733922 [cytosol_9] => Phosphatidylethanolamine (dioctadecanoyl, n-C18:0) [extracellular space] + MNXM1 [cytosol_9] + MNXM9 [cytosol_9] + MNXM40333 [cytosol_9]
   Genes: HLX52_08570 or HLX52_13340

9296. MNXR102459_e9
   H2O [cytosol_9] + MNXM3 [cytosol_9] + MNXM2150 [cytosol_9] => Phosphatidylethanolamine (dioctadec-11-enoyl, n-C18:1) [extracellular space] + MNXM1 [cytosol_9] + MNXM9 [cytosol_9] + MNXM40333 [cytosol_9]

9297. MNXR102516_e9
   H2O [cytosol_9] + MNXM3 [cytosol_9] + MNXM1771 [cytosol_9] => Phosphatidylglycerol (didodecanoyl, n-C12:0) [extracellular space] + MNXM1 [cytosol_9] + MNXM9 [cytosol_9] + MNXM40333 [cytosol_9]
   Genes: HLX52_08570 or HLX52_13340

9298. MNXR102517_e9
   H2O [cytosol_9] + MNXM3 [cytosol_9] + MNXM737417 [cytosol_9] => Phosphatidylglycerol (ditetradecanoyl, n-C14:0) [extracellular space] + MNXM1 [cytosol_9] + MNXM9 [cytosol_9] + MNXM40333 [cytosol_9]
   Genes: HLX52_08570 or HLX52_13340

9299. MNXR102518_e9
   H2O [cytosol_9] + MNXM3 [cytosol_9] + MNXM2029 [cytosol_9] => Phosphatidylglycerol (ditetradec-7-enoyl, n-C14:1) [extracellular space] + MNXM1 [cytosol_9] + MNXM9 [cytosol_9] + MNXM40333 [cytosol_9]
   Genes: HLX52_08570 or HLX52_13340

9300. MNXR145954_e9
   H2O [cytosol_9] + MNXM3 [cytosol_9] + MNXM734041 [cytosol_9] => Phosphatidylglycerol (dihexadecanoyl, n-C16:0) [extracellular space] + MNXM1 [cytosol_9] + MNXM9 [cytosol_9] + MNXM40333 [cytosol_9]
   Genes: HLX52_08570 or HLX52_13340

9301. MNXR145956_e9
   H2O [cytosol_9] + MNXM3 [cytosol_9] + MNXM739991 [cytosol_9] => Phosphatidylglycerol (dihexadec-9-enoyl, n-C16:1) [extracellular space] + MNXM1 [cytosol_9] + MNXM9 [cytosol_9] + MNXM40333 [cytosol_9]
   Genes: HLX52_08570 or HLX52_13340

9302. MNXR145958_e9
   H2O [cytosol_9] + MNXM3 [cytosol_9] + MNXM737492 [cytosol_9] => Phosphatidylglycerol (dioctadecanoyl, n-C18:0) [extracellular space] + MNXM1 [cytosol_9] + MNXM9 [cytosol_9] + MNXM40333 [cytosol_9]
   Genes: HLX52_08570 or HLX52_13340

9303. MNXR102524_e9
   H2O [cytosol_9] + MNXM3 [cytosol_9] + MNXM731815 [cytosol_9] => Phosphatidylglycerol (dioctadec-11-enoyl, n-C18:1) [extracellular space] + MNXM1 [cytosol_9] + MNXM9 [cytosol_9] + MNXM40333 [cytosol_9]
   Genes: HLX52_05770

9304. MNXR102550_e9
   H2O [cytosol_9] + MNXM3 [cytosol_9] + MNXM5266 [cytosol_9] => Phosphatidylglycerophosphate (didodecanoyl, n-C12:0) [extracellular space] + MNXM1 [cytosol_9] + MNXM9 [cytosol_9] + MNXM40333 [cytosol_9]
   Genes: HLX52_08570 or HLX52_13340

9305. MNXR102551_e9
   H2O [cytosol_9] + MNXM3 [cytosol_9] + MNXM5272 [cytosol_9] => Phosphatidylglycerophosphate (ditetradecanoyl, n-C14:0) [extracellular space] + MNXM1 [cytosol_9] + MNXM9 [cytosol_9] + MNXM40333 [cytosol_9]
   Genes: HLX52_08570 or HLX52_13340

9306. MNXR102552_e9
   H2O [cytosol_9] + MNXM3 [cytosol_9] + MNXM5271 [cytosol_9] => Phosphatidylglycerophosphate (ditetradec-7-enoyl, n-C14:1) [extracellular space] + MNXM1 [cytosol_9] + MNXM9 [cytosol_9] + MNXM40333 [cytosol_9]
   Genes: HLX52_08570 or HLX52_13340

9307. MNXR145974_e9
   H2O [cytosol_9] + MNXM3 [cytosol_9] + MNXM734044 [cytosol_9] => Phosphatidylglycerophosphate (dihexadecanoyl, n-C16:0) [extracellular space] + MNXM1 [cytosol_9] + MNXM9 [cytosol_9] + MNXM40333 [cytosol_9]
   Genes: HLX52_08570 or HLX52_13340

9308. MNXR145976_e9
   H2O [cytosol_9] + MNXM3 [cytosol_9] + MNXM739994 [cytosol_9] => Phosphatidylglycerophosphate (dihexadec-9-enoyl, n-C16:1) [extracellular space] + MNXM1 [cytosol_9] + MNXM9 [cytosol_9] + MNXM40333 [cytosol_9]
   Genes: HLX52_08570 or HLX52_13340

9309. MNXR145978_e9
   H2O [cytosol_9] + MNXM3 [cytosol_9] + MNXM739997 [cytosol_9] => Phosphatidylglycerophosphate (dioctadecanoyl, n-C18:0) [extracellular space] + MNXM1 [cytosol_9] + MNXM9 [cytosol_9] + MNXM40333 [cytosol_9]
   Genes: HLX52_08570 or HLX52_13340

9310. MNXR102558_e9
   H2O [cytosol_9] + MNXM3 [cytosol_9] + MNXM5269 [cytosol_9] => Phosphatidylglycerophosphate (dioctadec-11-enoyl, n-C18:1) [extracellular space] + MNXM1 [cytosol_9] + MNXM9 [cytosol_9] + MNXM40333 [cytosol_9]
   Genes: HLX52_10760

9311. MNXR102870_e9
   Phosphate [extracellular space] + H2O [cytosol_9] + MNXM3 [cytosol_9] => MNXM1 [cytosol_9] + 2 MNXM9 [cytosol_9] + MNXM40333 [cytosol_9]
   Genes: HLX52_10475

9312. MNXR103111_e9
   Diphosphate [extracellular space] + H2O [cytosol_9] + MNXM3 [cytosol_9] => MNXM1 [cytosol_9] + MNXM11 [cytosol_9] + MNXM9 [cytosol_9] + MNXM40333 [cytosol_9]
   Genes: HLX52_11385

9313. MNXR146130_e9
   L-Prolinylglycine [extracellular space] + H2O [cytosol_9] + MNXM3 [cytosol_9] => MNXM1 [cytosol_9] + MNXM9 [cytosol_9] + MNXM40333 [cytosol_9] + MNXM739962 [cytosol_9]
   Genes: HLX52_09825

9314. MNXR104247_e9
   H2O [cytosol_9] + MNXM3 [cytosol_9] + MNXM146230 [extracellular space] => MNXM1 [cytosol_9] + MNXM9 [cytosol_9] + MNXM40333 [cytosol_9] + MNXM146230 [cytosol_9]